myb71_corrected (jotech/gapseq): Glycolysis / Gluconeogenesis
Organism: an organism or community that the file does not name
24 reactions and 38 genes.
The model file names no subsystems; reactions are grouped by the subsystem or pathway that their identifiers have in BiGG, VMH, KEGG or MetaCyc, so a group may be only a fragment of its pathway.

1. ATP oxaloacetate carboxy lyase transphosphorylatingphosphoenolpyruvate forming (rxn00247_c0), EC 4.1.1.49
   ATP + Oxaloacetate → ADP + CO2 + Phosphoenolpyruvate  (cytosol_0)
   Genes: fig|6666666.289771.peg.2804

2. 2 phospho D glycerate hydro lyase phosphoenolpyruvate forming (rxn00459_c0), EC 4.2.1.11
   2-Phospho-D-glycerate ⇌ H2O + Phosphoenolpyruvate  (cytosol_0)
   Genes: fig|6666666.289771.peg.1545

3. ITP oxaloacetate carboxy lyase adding ITP phosphoenolpyruvate forming (rxn00519_c0), EC 4.1.1.32
   Oxaloacetate + ITP → CO2 + Phosphoenolpyruvate + IDP  (cytosol_0)
   Genes: fig|6666666.289771.peg.2220

4. D-Glyceraldehyde-3-phosphate:NAD+ oxidoreductase(phosphorylating) (rxn00781_c0), EC 1.2.1.12, 1.2.1.59
   NAD + Phosphate + Glyceraldehyde3-phosphate ⇌ NADH + H+ + 1,3-Bisphospho-D-glycerate  (cytosol_0)
   Genes: fig|6666666.289771.peg.2396

5. ATP:3-phospho-D-glycerate 1-phosphotransferase (rxn01100_c0), EC 2.7.2.3
   ATP + 3-Phosphoglycerate ⇌ ADP + 1,3-Bisphospho-D-glycerate  (cytosol_0)
   Genes: fig|6666666.289771.peg.2398

6. 3 phospho D glycerate 1 2 phosphomutase (rxn01216_c0), EC 5.4.2.1, 5.4.2.4
   H+ + 1,3-Bisphospho-D-glycerate → DPG  (cytosol_0)
   Genes: fig|6666666.289771.peg.624

7. D-Glyceraldehyde-3-phosphate:NADP+ oxidoreductase(phosphorylating) (rxn00782_c0), EC 1.2.1.13, 1.2.1.59
   NADP + Phosphate + Glyceraldehyde3-phosphate ⇌ NADPH + H+ + 1,3-Bisphospho-D-glycerate  (cytosol_0)
   Genes: (fig|6666666.289771.peg.2396) or (fig|6666666.289771.peg.2298)

8. GTP oxaloacetate carboxy lyase adding GTPphosphoenolpyruvate forming (rxn00305_c0), EC 4.1.1.32
   Oxaloacetate + GTP → CO2 + GDP + Phosphoenolpyruvate  (cytosol_0)
   Genes: fig|6666666.289771.peg.2220

9. (S)-Lactate:NAD+ oxidoreductase (rxn00499_c0), EC 1.1.1.27
   NAD + L-Lactate ⇌ NADH + Pyruvate + H+  (cytosol_0)
   Genes: ((fig|6666666.289771.peg.2077) or (fig|6666666.289771.peg.3481)) or ((fig|6666666.289771.peg.2077) or (fig|6666666.289771.peg.3481))

10. ATP pyruvate 2 O phosphotransferase (rxn00148_c0), EC 2.7.1.40
   ATP + Pyruvate → ADP + Phosphoenolpyruvate + H+  (cytosol_0)
   Genes: fig|6666666.289771.peg.2421

11. pyruvate thiamin diphosphate acetaldehydetransferase decarboxylating (rxn00011_c0), EC 1.2.4.1, 2.2.1.6, 4.1.1.1
   Pyruvate + TPP + H+ → CO2 + 2-Hydroxyethyl-ThPP  (cytosol_0)
   Genes: ((fig|6666666.289771.peg.1797) and (fig|6666666.289771.peg.1796)) or ((fig|6666666.289771.peg.1541) and (fig|6666666.289771.peg.1540))

12. 2-(alpha-Hydroxyethyl)thiamine diphosphate:lipoamide (rxn02342_c0), EC 1.2.4.1
   Lipoamide + 2-Hydroxyethyl-ThPP ⇌ TPP + S-Acetyldihydrolipoamide  (cytosol_0)
   Genes: (fig|6666666.289771.peg.1541) and (fig|6666666.289771.peg.1540)

13. acetyl-CoA:enzyme N6-(dihydrolipoyl)lysine S-acetyltransferase (rxn01871_c0), EC 2.3.1.12
   Acetyl-CoA + Dihydrolipoamide ⇌ CoA + S-Acetyldihydrolipoamide  (cytosol_0)
   Genes: (fig|6666666.289771.peg.1539) or ((fig|6666666.289771.peg.964) or (fig|6666666.289771.peg.3692))

14. D glyceraldehyde 3 phosphate aldose ketose isomerase (rxn00747_c0), EC 5.3.1.1
   Glyceraldehyde3-phosphate ⇌ Glycerone-phosphate  (cytosol_0)
   Genes: (fig|6666666.289771.peg.1550) or (fig|6666666.289771.peg.4852)

15. D-Glucose-1-phosphate:D-glucose-1-phosphate 6-phosphotransferase (rxn00705_c0), EC 2.7.1.41
   2 H+ + 2 Glucose-1-phosphate ⇌ D-Glucose + alpha-D-glucose-1,6-biphosphate  (cytosol_0)
   Genes: fig|6666666.289771.peg.1131

16. D glucose 1 epimerase (rxn01171_c0), EC 5.1.3.3
   D-Glucose ⇌ beta-D-Glucose  (cytosol_0)
   Genes: fig|6666666.289771.peg.1130

17. ATP beta D glucose 6 phosphotransferase (rxn01169_c0), EC 2.7.1.1, 2.7.1.2
   ATP + beta-D-Glucose → ADP + H+ + beta-D-Glucose 6-phosphate  (cytosol_0)
   Genes: fig|6666666.289771.peg.2205

18. beta-D-Glucose 6-phosphate ketol-isomerase (rxn02380_c0), EC 5.3.1.9
   beta-D-Glucose 6-phosphate ⇌ D-fructose-6-phosphate  (cytosol_0)
   Genes: fig|6666666.289771.peg.324

19. alpha-D-Glucose 6-phosphate ketol-isomerase (rxn01977_c0), EC 5.1.3.15, 5.3.1.9
   D-glucose-6-phosphate ⇌ beta-D-Glucose 6-phosphate  (cytosol_0)
   Genes: fig|6666666.289771.peg.324

20. 2-Phospho-D-glycerate 2,3-phosphomutase (rxn01106_c0), EC 5.4.2.1, 5.4.2.11, 5.4.2.12
   2-Phospho-D-glycerate ⇌ 3-Phosphoglycerate  (cytosol_0)
   Genes: fig|6666666.289771.peg.2209

21. Ethanol:NAD+ oxidoreductase (rxn00543_c0), EC 1.1.1.1, 1.1.1.71
   NAD + Ethanol ⇌ NADH + H+ + Acetaldehyde  (cytosol_0)
   Genes: ((fig|6666666.289771.peg.3908) or (fig|6666666.289771.peg.224) or (fig|6666666.289771.peg.1125) or (fig|6666666.289771.peg.4214) or (fig|6666666.289771.peg.4808)) or ((fig|6666666.289771.peg.4808) or (fig|6666666.289771.peg.4214) or (fig|6666666.289771.peg.1125) or (fig|6666666.289771.peg.224) or (fig|6666666.289771.peg.3908))

22. Acetaldehyde:NAD+ oxidoreductase (rxn00506_c0), EC 1.2.1.3, 1.2.1.5
   H2O + NAD + Acetaldehyde → NADH + Acetate + 2 H+  (cytosol_0)
   Genes: (fig|6666666.289771.peg.223) or (fig|6666666.289771.peg.2267) or (fig|6666666.289771.peg.4930) or (fig|6666666.289771.peg.3208) or (fig|6666666.289771.peg.271) or (fig|6666666.289771.peg.2214) or (fig|6666666.289771.peg.5157)

23. Acetate:CoA ligase (AMP-forming) (rxn00175_c0), EC 6.2.1.1
   ATP + CoA + Acetate → PPi + AMP + Acetyl-CoA + H+  (cytosol_0)
   Genes: fig|6666666.289771.peg.4251

24. alpha-D-Glucose 1-phosphate 1,6-phosphomutase (rxn00704_c0), EC 5.4.2.2, 5.4.2.5
   Glucose-1-phosphate ⇌ D-glucose-6-phosphate  (cytosol_0)
   Genes: fig|6666666.289771.peg.65

Genes: fig|6666666.289771.peg.2804, fig|6666666.289771.peg.1541, fig|6666666.289771.peg.1540, fig|6666666.289771.peg.2220, fig|6666666.289771.peg.2421, fig|6666666.289771.peg.2396, fig|6666666.289771.peg.223, fig|6666666.289771.peg.2267, fig|6666666.289771.peg.4930, fig|6666666.289771.peg.3208, fig|6666666.289771.peg.271, fig|6666666.289771.peg.2214, fig|6666666.289771.peg.5157, fig|6666666.289771.peg.324, fig|6666666.289771.peg.2077, fig|6666666.289771.peg.3481, fig|6666666.289771.peg.1550, fig|6666666.289771.peg.4852, fig|6666666.289771.peg.1539, fig|6666666.289771.peg.964, fig|6666666.289771.peg.3692, fig|6666666.289771.peg.2205, fig|6666666.289771.peg.1131, fig|6666666.289771.peg.2398, fig|6666666.289771.peg.2209, fig|6666666.289771.peg.3908, fig|6666666.289771.peg.224, fig|6666666.289771.peg.1125, fig|6666666.289771.peg.4214, fig|6666666.289771.peg.4808, fig|6666666.289771.peg.1797, fig|6666666.289771.peg.1796, fig|6666666.289771.peg.1545, fig|6666666.289771.peg.4251, fig|6666666.289771.peg.624, fig|6666666.289771.peg.2298, fig|6666666.289771.peg.65, fig|6666666.289771.peg.1130